The Consensus Genome-Scale Metabolic Model of Yeast (tkn-tub/bioelectrodynamics): Glycerophospholipid metabolism (part 1 of 4)
Organism: Saccharomyces cerevisiae S288C
472 reactions and 32 genes.

1. ethanolamine kinase, EC 2.7.1.32, 2.7.1.82
   ATP + ethanolamine -> ADP + H+ + O-phosphoethanolamine  (cytoplasm)
   Genes: EKI1 or CKI1

2. phosphoethanolamine cytidyltransferase, EC 2.7.7.14
   CTP + H+ + O-phosphoethanolamine -> CDP-ethanolamine + diphosphate  (cytoplasm)
   Genes: ECT1

3. glycerol-3-phosphate dehydrogenase (NAD), EC 1.1.1.8
   dihydroxyacetone phosphate + H+ + NADH -> glycerol 3-phosphate + NAD  (cytoplasm)
   Genes: GPD1 or GPD2

4. glycerophosphodiester phosphodiesterase (glycerophosphocholine), EC 3.1.4.46
   H2O + sn-glycero-3-phosphocholine -> choline + glycerol 3-phosphate + H+  (cytoplasm)
   Genes: GDE1

5. choline kinase, EC 2.7.1.32
   ATP + choline -> ADP + choline phosphate + H+  (cytoplasm)
   Genes: CKI1

6. choline phosphate cytididyltransferase, EC 2.7.7.15
   choline phosphate + CTP + H+ -> CDP-choline + diphosphate  (cytoplasm)
   Genes: PCT1

7. acyl dhap reductase (16:0), ER membrane, EC 1.1.1.101
   H+ + NADPH + acylglycerone phosphate (16:0) -> NADP(+) + 1-acyl-sn-glycerol 3-phosphate (16:0)  (endoplasmic reticulum membrane)
   Genes: AYR1

8. acyl dhap reductase (16:1), ER membrane, EC 1.1.1.101
   H+ + NADPH + acylglycerone phosphate (16:1) -> NADP(+) + 1-acyl-sn-glycerol 3-phosphate (16:1)  (endoplasmic reticulum membrane)
   Genes: AYR1

9. acyl dhap reductase (18:0), ER membrane, EC 1.1.1.101
   H+ + NADPH + acylglycerone phosphate (18:0) -> NADP(+) + 1-acyl-sn-glycerol 3-phosphate (18:0)  (endoplasmic reticulum membrane)
   Genes: AYR1

10. acyl dhap reductase (18:1), ER membrane, EC 1.1.1.101
   H+ + NADPH + acylglycerone phosphate (18:1) -> NADP(+) + 1-acyl-sn-glycerol 3-phosphate (18:1)  (endoplasmic reticulum membrane)
   Genes: AYR1

11. acyl dhap reductase (16:0), lipid particle, EC 1.1.1.101
   H+ + acylglycerone phosphate (16:0) + NADPH -> 1-acyl-sn-glycerol 3-phosphate (16:0) + NADP(+)  (lipid particle)
   Genes: AYR1

12. acyl dhap reductase (16:1), lipid particle, EC 1.1.1.101
   H+ + acylglycerone phosphate (16:1) + NADPH -> 1-acyl-sn-glycerol 3-phosphate (16:1) + NADP(+)  (lipid particle)
   Genes: AYR1

13. acyl dhap reductase (18:0), lipid particle, EC 1.1.1.101
   H+ + acylglycerone phosphate (18:0) + NADPH -> 1-acyl-sn-glycerol 3-phosphate (18:0) + NADP(+)  (lipid particle)
   Genes: AYR1

14. acyl dhap reductase (18:1), lipid particle, EC 1.1.1.101
   H+ + acylglycerone phosphate (18:1) + NADPH -> 1-acyl-sn-glycerol 3-phosphate (18:1) + NADP(+)  (lipid particle)
   Genes: AYR1

15. CDP-diacylglycerol synthase (1-16:0, 2-16:1), mitochondrial membrane, EC 2.7.7.41
   phosphatidate (1-16:0, 2-16:1) + CTP + H+ <-> diphosphate + CDP-diacylglycerol (1-16:0, 2-16:1)  (mitochondrial membrane)
   Genes: CDS1

16. phosphatidylglycerolphosphate synthase (1-16:0, 2-16:1), mitochondrial membrane, EC 2.7.8.5
   CDP-diacylglycerol (1-16:0, 2-16:1) + glycerol 3-phosphate -> CMP + 3-(3-sn-phosphatidyl)-sn-glycerol 1-phosphate (1-16:0, 2-16:1)  (mitochondrial membrane)
   Genes: PGS1
   Note: model.S(1588,1228) curated (PR #222)

17. PGP phosphatase (1-16:0, 2-16:1), mitochondrial membrane, EC 3.1.3.27
   3-(3-sn-phosphatidyl)-sn-glycerol 1-phosphate (1-16:0, 2-16:1) + H2O -> 2 H+ + phosphatidylglycerol (1-16:0, 2-16:1) + phosphate  (mitochondrial membrane)
   Genes: GEP4
   Note: model.S(1588,1234) curated (PR #222)

18. CL synthase (1-16:0, 2-16:1, 3-16:0, 4-16:1), mitochondrial membrane, EC 2.7.8.41
   CDP-diacylglycerol (1-16:0, 2-16:1) + phosphatidylglycerol (1-16:0, 2-16:1) -> 2 H+ + CMP + cardiolipin (1-16:0, 2-16:1, 3-16:0, 4-16:1)  (mitochondrial membrane)
   Genes: CRD1
   Note: model.S(1588,1240) curated (PR #222)

19. CL (1-16:0, 2-16:1, 3-16:0, 4-16:1) phospholipase (1-position), mitochondrial membrane, EC 3.5.1.-
   H2O + cardiolipin (1-16:0, 2-16:1, 3-16:0, 4-16:1) -> H+ + monolysocardiolipin (2-16:1, 3-16:0, 4-16:1) + palmitate  (mitochondrial membrane)
   Genes: CLD1

20. MLCL (2-16:1, 3-16:0, 4-16:1):PC (1-16:0, 2-16:1) acyltransferase, mitochondrial membrane, EC 2.3.1.23
   monolysocardiolipin (2-16:1, 3-16:0, 4-16:1) + phosphatidylcholine (1-16:0, 2-16:1) <-> cardiolipin (1-16:1, 2-16:1, 3-16:0, 4-16:1) + 1-acylglycerophosphocholine (16:0)  (mitochondrial membrane)
   Genes: TAZ1

21. CL (1-16:1, 2-16:1, 3-16:0, 4-16:1) phospholipase (3-position), mitochondrial membrane, EC 3.5.1.-
   H2O + cardiolipin (1-16:1, 2-16:1, 3-16:0, 4-16:1) -> H+ + palmitate + monolysocardiolipin (1-16:1, 2-16:1, 4-16:1)  (mitochondrial membrane)
   Genes: CLD1

22. MLCL (1-16:1, 2-16:1, 4-16:1):PC (1-16:0, 2-16:1) acyltransferase, mitochondrial membrane, EC 2.3.1.23
   monolysocardiolipin (1-16:1, 2-16:1, 4-16:1) + phosphatidylcholine (1-16:0, 2-16:1) <-> cardiolipin (1-16:1, 2-16:1, 3-16:1, 4-16:1) + 1-acylglycerophosphocholine (16:0)  (mitochondrial membrane)
   Genes: TAZ1

23. MLCL (2-16:1, 3-16:1, 4-16:1):PC (1-16:0, 2-16:1) acyltransferase, mitochondrial membrane, EC 2.3.1.23
   monolysocardiolipin (2-16:1, 3-16:1, 4-16:1) + phosphatidylcholine (1-16:0, 2-16:1) <-> cardiolipin (1-16:1, 2-16:1, 3-16:1, 4-16:1) + 1-acylglycerophosphocholine (16:0)  (mitochondrial membrane)
   Genes: TAZ1

24. MLCL (2-16:1, 3-16:1, 4-16:1):PC (1-16:1, 2-16:1) acyltransferase, mitochondrial membrane, EC 2.3.1.23
   monolysocardiolipin (2-16:1, 3-16:1, 4-16:1) + phosphatidylcholine (1-16:1, 2-16:1) <-> cardiolipin (1-16:1, 2-16:1, 3-16:1, 4-16:1) + 1-acylglycerophosphocholine (16:1)  (mitochondrial membrane)
   Genes: TAZ1

25. MLCL (2-16:1, 3-16:1, 4-16:1):PC (1-18:0, 2-16:1) acyltransferase, mitochondrial membrane, EC 2.3.1.23
   monolysocardiolipin (2-16:1, 3-16:1, 4-16:1) + phosphatidylcholine (1-18:0, 2-16:1) <-> cardiolipin (1-16:1, 2-16:1, 3-16:1, 4-16:1) + 1-acylglycerophosphocholine (18:0)  (mitochondrial membrane)
   Genes: TAZ1

26. MLCL (2-16:1, 3-16:1, 4-16:1):PC (1-18:1, 2-16:1) acyltransferase, mitochondrial membrane, EC 2.3.1.23
   monolysocardiolipin (2-16:1, 3-16:1, 4-16:1) + phosphatidylcholine (1-18:1, 2-16:1) <-> cardiolipin (1-16:1, 2-16:1, 3-16:1, 4-16:1) + 1-acylglycerophosphocholine (18:1)  (mitochondrial membrane)
   Genes: TAZ1

27. MLCL (1-16:1, 2-16:1, 4-16:1):PC (1-16:1, 2-16:1) acyltransferase, mitochondrial membrane, EC 2.3.1.23
   monolysocardiolipin (1-16:1, 2-16:1, 4-16:1) + phosphatidylcholine (1-16:1, 2-16:1) <-> cardiolipin (1-16:1, 2-16:1, 3-16:1, 4-16:1) + 1-acylglycerophosphocholine (16:1)  (mitochondrial membrane)
   Genes: TAZ1

28. MLCL (1-16:1, 2-16:1, 4-16:1):PC (1-18:0, 2-16:1) acyltransferase, mitochondrial membrane, EC 2.3.1.23
   monolysocardiolipin (1-16:1, 2-16:1, 4-16:1) + phosphatidylcholine (1-18:0, 2-16:1) <-> cardiolipin (1-16:1, 2-16:1, 3-16:1, 4-16:1) + 1-acylglycerophosphocholine (18:0)  (mitochondrial membrane)
   Genes: TAZ1

29. MLCL (1-16:1, 2-16:1, 4-16:1):PC (1-18:1, 2-16:1) acyltransferase, mitochondrial membrane, EC 2.3.1.23
   monolysocardiolipin (1-16:1, 2-16:1, 4-16:1) + phosphatidylcholine (1-18:1, 2-16:1) <-> cardiolipin (1-16:1, 2-16:1, 3-16:1, 4-16:1) + 1-acylglycerophosphocholine (18:1)  (mitochondrial membrane)
   Genes: TAZ1

30. MLCL (2-16:1, 3-16:0, 4-16:1):PC (1-18:1, 2-16:1) acyltransferase, mitochondrial membrane, EC 2.3.1.23
   monolysocardiolipin (2-16:1, 3-16:0, 4-16:1) + phosphatidylcholine (1-18:1, 2-16:1) <-> cardiolipin (1-16:1, 2-16:1, 3-16:0, 4-16:1) + 1-acylglycerophosphocholine (18:1)  (mitochondrial membrane)
   Genes: TAZ1

31. MLCL (2-16:1, 3-16:0, 4-16:1):PC (1-16:1, 2-16:1) acyltransferase, mitochondrial membrane, EC 2.3.1.23
   monolysocardiolipin (2-16:1, 3-16:0, 4-16:1) + phosphatidylcholine (1-16:1, 2-16:1) <-> cardiolipin (1-16:1, 2-16:1, 3-16:0, 4-16:1) + 1-acylglycerophosphocholine (16:1)  (mitochondrial membrane)
   Genes: TAZ1

32. MLCL (2-16:1, 3-16:0, 4-16:1):PC (1-18:0, 2-16:1) acyltransferase, mitochondrial membrane, EC 2.3.1.23
   monolysocardiolipin (2-16:1, 3-16:0, 4-16:1) + phosphatidylcholine (1-18:0, 2-16:1) <-> cardiolipin (1-16:1, 2-16:1, 3-16:0, 4-16:1) + 1-acylglycerophosphocholine (18:0)  (mitochondrial membrane)
   Genes: TAZ1

33. MLCL (2-16:1, 3-16:0, 4-16:1):PC (1-18:0, 2-18:1) acyltransferase, mitochondrial membrane, EC 2.3.1.23
   monolysocardiolipin (2-16:1, 3-16:0, 4-16:1) + phosphatidylcholine (1-18:0, 2-18:1) <-> cardiolipin (1-18:1, 2-16:1, 3-16:0, 4-16:1) + 1-acylglycerophosphocholine (18:0)  (mitochondrial membrane)
   Genes: TAZ1

34. CL (1-18:1, 2-16:1, 3-16:0, 4-16:1) phospholipase (3-position), mitochondrial membrane, EC 3.5.1.-
   H2O + cardiolipin (1-18:1, 2-16:1, 3-16:0, 4-16:1) -> H+ + palmitate + monolysocardiolipin (1-18:1, 2-16:1, 4-16:1)  (mitochondrial membrane)
   Genes: CLD1

35. MLCL (1-18:1, 2-16:1, 4-16:1):PC (1-16:0, 2-16:1) acyltransferase, mitochondrial membrane, EC 2.3.1.23
   monolysocardiolipin (1-18:1, 2-16:1, 4-16:1) + phosphatidylcholine (1-16:0, 2-16:1) <-> cardiolipin (1-18:1, 2-16:1, 3-16:1, 4-16:1) + 1-acylglycerophosphocholine (16:0)  (mitochondrial membrane)
   Genes: TAZ1

36. MLCL (2-16:1, 3-16:1, 4-16:1):PC (1-16:0, 2-18:1) acyltransferase, mitochondrial membrane, EC 2.3.1.23
   monolysocardiolipin (2-16:1, 3-16:1, 4-16:1) + phosphatidylcholine (1-16:0, 2-18:1) <-> cardiolipin (1-18:1, 2-16:1, 3-16:1, 4-16:1) + 1-acylglycerophosphocholine (16:0)  (mitochondrial membrane)
   Genes: TAZ1

37. MLCL (2-16:1, 3-16:1, 4-16:1):PC (1-16:1, 2-18:1) acyltransferase, mitochondrial membrane, EC 2.3.1.23
   monolysocardiolipin (2-16:1, 3-16:1, 4-16:1) + phosphatidylcholine (1-16:1, 2-18:1) <-> cardiolipin (1-18:1, 2-16:1, 3-16:1, 4-16:1) + 1-acylglycerophosphocholine (16:1)  (mitochondrial membrane)
   Genes: TAZ1

38. MLCL (2-16:1, 3-16:1, 4-16:1):PC (1-18:0, 2-18:1) acyltransferase, mitochondrial membrane, EC 2.3.1.23
   monolysocardiolipin (2-16:1, 3-16:1, 4-16:1) + phosphatidylcholine (1-18:0, 2-18:1) <-> cardiolipin (1-18:1, 2-16:1, 3-16:1, 4-16:1) + 1-acylglycerophosphocholine (18:0)  (mitochondrial membrane)
   Genes: TAZ1

39. MLCL (2-16:1, 3-16:1, 4-16:1):PC (1-18:1, 2-18:1) acyltransferase, mitochondrial membrane, EC 2.3.1.23
   monolysocardiolipin (2-16:1, 3-16:1, 4-16:1) + phosphatidylcholine (1-18:1, 2-18:1) <-> cardiolipin (1-18:1, 2-16:1, 3-16:1, 4-16:1) + 1-acylglycerophosphocholine (18:1)  (mitochondrial membrane)
   Genes: TAZ1

40. MLCL (1-18:1, 2-16:1, 4-16:1):PC (1-16:1, 2-16:1) acyltransferase, mitochondrial membrane, EC 2.3.1.23
   monolysocardiolipin (1-18:1, 2-16:1, 4-16:1) + phosphatidylcholine (1-16:1, 2-16:1) <-> cardiolipin (1-18:1, 2-16:1, 3-16:1, 4-16:1) + 1-acylglycerophosphocholine (16:1)  (mitochondrial membrane)
   Genes: TAZ1

41. MLCL (1-18:1, 2-16:1, 4-16:1):PC (1-18:0, 2-16:1) acyltransferase, mitochondrial membrane, EC 2.3.1.23
   monolysocardiolipin (1-18:1, 2-16:1, 4-16:1) + phosphatidylcholine (1-18:0, 2-16:1) <-> cardiolipin (1-18:1, 2-16:1, 3-16:1, 4-16:1) + 1-acylglycerophosphocholine (18:0)  (mitochondrial membrane)
   Genes: TAZ1

42. MLCL (1-18:1, 2-16:1, 4-16:1):PC (1-18:1, 2-16:1) acyltransferase, mitochondrial membrane, EC 2.3.1.23
   monolysocardiolipin (1-18:1, 2-16:1, 4-16:1) + phosphatidylcholine (1-18:1, 2-16:1) <-> cardiolipin (1-18:1, 2-16:1, 3-16:1, 4-16:1) + 1-acylglycerophosphocholine (18:1)  (mitochondrial membrane)
   Genes: TAZ1

43. MLCL (2-16:1, 3-16:0, 4-16:1):PC (1-18:1, 2-18:1) acyltransferase, mitochondrial membrane, EC 2.3.1.23
   monolysocardiolipin (2-16:1, 3-16:0, 4-16:1) + phosphatidylcholine (1-18:1, 2-18:1) <-> cardiolipin (1-18:1, 2-16:1, 3-16:0, 4-16:1) + 1-acylglycerophosphocholine (18:1)  (mitochondrial membrane)
   Genes: TAZ1

44. MLCL (2-16:1, 3-16:0, 4-16:1):PC (1-16:0, 2-18:1) acyltransferase, mitochondrial membrane, EC 2.3.1.23
   monolysocardiolipin (2-16:1, 3-16:0, 4-16:1) + phosphatidylcholine (1-16:0, 2-18:1) <-> cardiolipin (1-18:1, 2-16:1, 3-16:0, 4-16:1) + 1-acylglycerophosphocholine (16:0)  (mitochondrial membrane)
   Genes: TAZ1

45. MLCL (2-16:1, 3-16:0, 4-16:1):PC (1-16:1, 2-18:1) acyltransferase, mitochondrial membrane, EC 2.3.1.23
   monolysocardiolipin (2-16:1, 3-16:0, 4-16:1) + phosphatidylcholine (1-16:1, 2-18:1) <-> cardiolipin (1-18:1, 2-16:1, 3-16:0, 4-16:1) + 1-acylglycerophosphocholine (16:1)  (mitochondrial membrane)
   Genes: TAZ1

46. MLCL (2-16:1, 3-18:0, 4-16:1):PC (1-16:1, 2-16:1) acyltransferase, mitochondrial membrane, EC 2.3.1.23
   monolysocardiolipin (2-16:1, 3-18:0, 4-16:1) + phosphatidylcholine (1-16:1, 2-16:1) <-> cardiolipin (1-16:1, 2-16:1, 3-18:0, 4-16:1) + 1-acylglycerophosphocholine (16:1)  (mitochondrial membrane)
   Genes: TAZ1

47. CL (1-16:1, 2-16:1, 3-18:0, 4-16:1) phospholipase (3-position), mitochondrial membrane, EC 3.5.1.-
   H2O + cardiolipin (1-16:1, 2-16:1, 3-18:0, 4-16:1) -> H+ + stearate + monolysocardiolipin (1-16:1, 2-16:1, 4-16:1)  (mitochondrial membrane)
   Genes: CLD1

48. MLCL (1-16:1, 2-16:1, 4-16:1):PC (1-16:0, 2-18:1) acyltransferase, mitochondrial membrane, EC 2.3.1.23
   monolysocardiolipin (1-16:1, 2-16:1, 4-16:1) + phosphatidylcholine (1-16:0, 2-18:1) <-> cardiolipin (1-16:1, 2-16:1, 3-18:1, 4-16:1) + 1-acylglycerophosphocholine (16:0)  (mitochondrial membrane)
   Genes: TAZ1

49. MLCL (2-16:1, 3-18:1, 4-16:1):PC (1-16:0, 2-16:1) acyltransferase, mitochondrial membrane, EC 2.3.1.23
   monolysocardiolipin (2-16:1, 3-18:1, 4-16:1) + phosphatidylcholine (1-16:0, 2-16:1) <-> cardiolipin (1-16:1, 2-16:1, 3-18:1, 4-16:1) + 1-acylglycerophosphocholine (16:0)  (mitochondrial membrane)
   Genes: TAZ1

50. MLCL (2-16:1, 3-18:1, 4-16:1):PC (1-16:1, 2-16:1) acyltransferase, mitochondrial membrane, EC 2.3.1.23
   monolysocardiolipin (2-16:1, 3-18:1, 4-16:1) + phosphatidylcholine (1-16:1, 2-16:1) <-> cardiolipin (1-16:1, 2-16:1, 3-18:1, 4-16:1) + 1-acylglycerophosphocholine (16:1)  (mitochondrial membrane)
   Genes: TAZ1

51. MLCL (2-16:1, 3-18:1, 4-16:1):PC (1-18:0, 2-16:1) acyltransferase, mitochondrial membrane, EC 2.3.1.23
   monolysocardiolipin (2-16:1, 3-18:1, 4-16:1) + phosphatidylcholine (1-18:0, 2-16:1) <-> cardiolipin (1-16:1, 2-16:1, 3-18:1, 4-16:1) + 1-acylglycerophosphocholine (18:0)  (mitochondrial membrane)
   Genes: TAZ1

52. MLCL (2-16:1, 3-18:1, 4-16:1):PC (1-18:1, 2-16:1) acyltransferase, mitochondrial membrane, EC 2.3.1.23
   monolysocardiolipin (2-16:1, 3-18:1, 4-16:1) + phosphatidylcholine (1-18:1, 2-16:1) <-> cardiolipin (1-16:1, 2-16:1, 3-18:1, 4-16:1) + 1-acylglycerophosphocholine (18:1)  (mitochondrial membrane)
   Genes: TAZ1

53. MLCL (1-16:1, 2-16:1, 4-16:1):PC (1-16:1, 2-18:1) acyltransferase, mitochondrial membrane, EC 2.3.1.23
   monolysocardiolipin (1-16:1, 2-16:1, 4-16:1) + phosphatidylcholine (1-16:1, 2-18:1) <-> cardiolipin (1-16:1, 2-16:1, 3-18:1, 4-16:1) + 1-acylglycerophosphocholine (16:1)  (mitochondrial membrane)
   Genes: TAZ1

54. MLCL (1-16:1, 2-16:1, 4-16:1):PC (1-18:0, 2-18:1) acyltransferase, mitochondrial membrane, EC 2.3.1.23
   monolysocardiolipin (1-16:1, 2-16:1, 4-16:1) + phosphatidylcholine (1-18:0, 2-18:1) <-> cardiolipin (1-16:1, 2-16:1, 3-18:1, 4-16:1) + 1-acylglycerophosphocholine (18:0)  (mitochondrial membrane)
   Genes: TAZ1

55. MLCL (1-16:1, 2-16:1, 4-16:1):PC (1-18:1, 2-18:1) acyltransferase, mitochondrial membrane, EC 2.3.1.23
   monolysocardiolipin (1-16:1, 2-16:1, 4-16:1) + phosphatidylcholine (1-18:1, 2-18:1) <-> cardiolipin (1-16:1, 2-16:1, 3-18:1, 4-16:1) + 1-acylglycerophosphocholine (18:1)  (mitochondrial membrane)
   Genes: TAZ1

56. MLCL (2-16:1, 3-18:0, 4-16:1):PC (1-18:1, 2-16:1) acyltransferase, mitochondrial membrane, EC 2.3.1.23
   monolysocardiolipin (2-16:1, 3-18:0, 4-16:1) + phosphatidylcholine (1-18:1, 2-16:1) <-> cardiolipin (1-16:1, 2-16:1, 3-18:0, 4-16:1) + 1-acylglycerophosphocholine (18:1)  (mitochondrial membrane)
   Genes: TAZ1

57. MLCL (2-16:1, 3-18:0, 4-16:1):PC (1-16:0, 2-16:1) acyltransferase, mitochondrial membrane, EC 2.3.1.23
   monolysocardiolipin (2-16:1, 3-18:0, 4-16:1) + phosphatidylcholine (1-16:0, 2-16:1) <-> cardiolipin (1-16:1, 2-16:1, 3-18:0, 4-16:1) + 1-acylglycerophosphocholine (16:0)  (mitochondrial membrane)
   Genes: TAZ1

58. MLCL (2-16:1, 3-18:0, 4-16:1):PC (1-18:0, 2-16:1) acyltransferase, mitochondrial membrane, EC 2.3.1.23
   monolysocardiolipin (2-16:1, 3-18:0, 4-16:1) + phosphatidylcholine (1-18:0, 2-16:1) <-> cardiolipin (1-16:1, 2-16:1, 3-18:0, 4-16:1) + 1-acylglycerophosphocholine (18:0)  (mitochondrial membrane)
   Genes: TAZ1

59. MLCL (2-16:1, 3-18:0, 4-16:1):PC (1-18:0, 2-18:1) acyltransferase, mitochondrial membrane, EC 2.3.1.23
   monolysocardiolipin (2-16:1, 3-18:0, 4-16:1) + phosphatidylcholine (1-18:0, 2-18:1) <-> cardiolipin (1-18:1, 2-16:1, 3-18:0, 4-16:1) + 1-acylglycerophosphocholine (18:0)  (mitochondrial membrane)
   Genes: TAZ1

60. CL (1-18:1, 2-16:1, 3-18:0, 4-16:1) phospholipase (3-position), mitochondrial membrane, EC 3.5.1.-
   H2O + cardiolipin (1-18:1, 2-16:1, 3-18:0, 4-16:1) -> H+ + stearate + monolysocardiolipin (1-18:1, 2-16:1, 4-16:1)  (mitochondrial membrane)
   Genes: CLD1

61. MLCL (1-18:1, 2-16:1, 4-16:1):PC (1-16:0, 2-18:1) acyltransferase, mitochondrial membrane, EC 2.3.1.23
   monolysocardiolipin (1-18:1, 2-16:1, 4-16:1) + phosphatidylcholine (1-16:0, 2-18:1) <-> cardiolipin (1-18:1, 2-16:1, 3-18:1, 4-16:1) + 1-acylglycerophosphocholine (16:0)  (mitochondrial membrane)
   Genes: TAZ1

62. MLCL (2-16:1, 3-18:1, 4-16:1):PC (1-16:0, 2-18:1) acyltransferase, mitochondrial membrane, EC 2.3.1.23
   monolysocardiolipin (2-16:1, 3-18:1, 4-16:1) + phosphatidylcholine (1-16:0, 2-18:1) <-> cardiolipin (1-18:1, 2-16:1, 3-18:1, 4-16:1) + 1-acylglycerophosphocholine (16:0)  (mitochondrial membrane)
   Genes: TAZ1

63. MLCL (2-16:1, 3-18:1, 4-16:1):PC (1-16:1, 2-18:1) acyltransferase, mitochondrial membrane, EC 2.3.1.23
   monolysocardiolipin (2-16:1, 3-18:1, 4-16:1) + phosphatidylcholine (1-16:1, 2-18:1) <-> cardiolipin (1-18:1, 2-16:1, 3-18:1, 4-16:1) + 1-acylglycerophosphocholine (16:1)  (mitochondrial membrane)
   Genes: TAZ1

64. MLCL (2-16:1, 3-18:1, 4-16:1):PC (1-18:0, 2-18:1) acyltransferase, mitochondrial membrane, EC 2.3.1.23
   monolysocardiolipin (2-16:1, 3-18:1, 4-16:1) + phosphatidylcholine (1-18:0, 2-18:1) <-> cardiolipin (1-18:1, 2-16:1, 3-18:1, 4-16:1) + 1-acylglycerophosphocholine (18:0)  (mitochondrial membrane)
   Genes: TAZ1

65. MLCL (2-16:1, 3-18:1, 4-16:1):PC (1-18:1, 2-18:1) acyltransferase, mitochondrial membrane, EC 2.3.1.23
   monolysocardiolipin (2-16:1, 3-18:1, 4-16:1) + phosphatidylcholine (1-18:1, 2-18:1) <-> cardiolipin (1-18:1, 2-16:1, 3-18:1, 4-16:1) + 1-acylglycerophosphocholine (18:1)  (mitochondrial membrane)
   Genes: TAZ1

66. MLCL (1-18:1, 2-16:1, 4-16:1):PC (1-16:1, 2-18:1) acyltransferase, mitochondrial membrane, EC 2.3.1.23
   monolysocardiolipin (1-18:1, 2-16:1, 4-16:1) + phosphatidylcholine (1-16:1, 2-18:1) <-> cardiolipin (1-18:1, 2-16:1, 3-18:1, 4-16:1) + 1-acylglycerophosphocholine (16:1)  (mitochondrial membrane)
   Genes: TAZ1

67. MLCL (1-18:1, 2-16:1, 4-16:1):PC (1-18:0, 2-18:1) acyltransferase, mitochondrial membrane, EC 2.3.1.23
   monolysocardiolipin (1-18:1, 2-16:1, 4-16:1) + phosphatidylcholine (1-18:0, 2-18:1) <-> cardiolipin (1-18:1, 2-16:1, 3-18:1, 4-16:1) + 1-acylglycerophosphocholine (18:0)  (mitochondrial membrane)
   Genes: TAZ1

68. MLCL (1-18:1, 2-16:1, 4-16:1):PC (1-18:1, 2-18:1) acyltransferase, mitochondrial membrane, EC 2.3.1.23
   monolysocardiolipin (1-18:1, 2-16:1, 4-16:1) + phosphatidylcholine (1-18:1, 2-18:1) <-> cardiolipin (1-18:1, 2-16:1, 3-18:1, 4-16:1) + 1-acylglycerophosphocholine (18:1)  (mitochondrial membrane)
   Genes: TAZ1

69. MLCL (2-16:1, 3-18:0, 4-16:1):PC (1-18:1, 2-18:1) acyltransferase, mitochondrial membrane, EC 2.3.1.23
   monolysocardiolipin (2-16:1, 3-18:0, 4-16:1) + phosphatidylcholine (1-18:1, 2-18:1) <-> cardiolipin (1-18:1, 2-16:1, 3-18:0, 4-16:1) + 1-acylglycerophosphocholine (18:1)  (mitochondrial membrane)
   Genes: TAZ1

70. MLCL (2-16:1, 3-18:0, 4-16:1):PC (1-16:0, 2-18:1) acyltransferase, mitochondrial membrane, EC 2.3.1.23
   monolysocardiolipin (2-16:1, 3-18:0, 4-16:1) + phosphatidylcholine (1-16:0, 2-18:1) <-> cardiolipin (1-18:1, 2-16:1, 3-18:0, 4-16:1) + 1-acylglycerophosphocholine (16:0)  (mitochondrial membrane)
   Genes: TAZ1

71. MLCL (2-16:1, 3-18:0, 4-16:1):PC (1-16:1, 2-18:1) acyltransferase, mitochondrial membrane, EC 2.3.1.23
   monolysocardiolipin (2-16:1, 3-18:0, 4-16:1) + phosphatidylcholine (1-16:1, 2-18:1) <-> cardiolipin (1-18:1, 2-16:1, 3-18:0, 4-16:1) + 1-acylglycerophosphocholine (16:1)  (mitochondrial membrane)
   Genes: TAZ1

72. MLCL (2-16:1, 3-16:0, 4-18:1):PC (1-16:1, 2-16:1) acyltransferase, mitochondrial membrane, EC 2.3.1.23
   monolysocardiolipin (2-16:1, 3-16:0, 4-18:1) + phosphatidylcholine (1-16:1, 2-16:1) <-> cardiolipin (1-16:1, 2-16:1, 3-16:0, 4-18:1) + 1-acylglycerophosphocholine (16:1)  (mitochondrial membrane)
   Genes: TAZ1

73. CL (1-16:1, 2-16:1, 3-16:0, 4-18:1) phospholipase (3-position), mitochondrial membrane, EC 3.5.1.-
   H2O + cardiolipin (1-16:1, 2-16:1, 3-16:0, 4-18:1) -> H+ + palmitate + monolysocardiolipin (1-16:1, 2-16:1, 4-18:1)  (mitochondrial membrane)
   Genes: CLD1

74. MLCL (1-16:1, 2-16:1, 4-18:1):PC (1-16:0, 2-16:1) acyltransferase, mitochondrial membrane, EC 2.3.1.23
   monolysocardiolipin (1-16:1, 2-16:1, 4-18:1) + phosphatidylcholine (1-16:0, 2-16:1) <-> cardiolipin (1-16:1, 2-16:1, 3-16:1, 4-18:1) + 1-acylglycerophosphocholine (16:0)  (mitochondrial membrane)
   Genes: TAZ1

75. MLCL (2-16:1, 3-16:1, 4-18:1):PC (1-16:0, 2-16:1) acyltransferase, mitochondrial membrane, EC 2.3.1.23
   monolysocardiolipin (2-16:1, 3-16:1, 4-18:1) + phosphatidylcholine (1-16:0, 2-16:1) <-> cardiolipin (1-16:1, 2-16:1, 3-16:1, 4-18:1) + 1-acylglycerophosphocholine (16:0)  (mitochondrial membrane)
   Genes: TAZ1

76. MLCL (2-16:1, 3-16:1, 4-18:1):PC (1-16:1, 2-16:1) acyltransferase, mitochondrial membrane, EC 2.3.1.23
   monolysocardiolipin (2-16:1, 3-16:1, 4-18:1) + phosphatidylcholine (1-16:1, 2-16:1) <-> cardiolipin (1-16:1, 2-16:1, 3-16:1, 4-18:1) + 1-acylglycerophosphocholine (16:1)  (mitochondrial membrane)
   Genes: TAZ1

77. MLCL (2-16:1, 3-16:1, 4-18:1):PC (1-18:0, 2-16:1) acyltransferase, mitochondrial membrane, EC 2.3.1.23
   monolysocardiolipin (2-16:1, 3-16:1, 4-18:1) + phosphatidylcholine (1-18:0, 2-16:1) <-> cardiolipin (1-16:1, 2-16:1, 3-16:1, 4-18:1) + 1-acylglycerophosphocholine (18:0)  (mitochondrial membrane)
   Genes: TAZ1

78. MLCL (2-16:1, 3-16:1, 4-18:1):PC (1-18:1, 2-16:1) acyltransferase, mitochondrial membrane, EC 2.3.1.23
   monolysocardiolipin (2-16:1, 3-16:1, 4-18:1) + phosphatidylcholine (1-18:1, 2-16:1) <-> cardiolipin (1-16:1, 2-16:1, 3-16:1, 4-18:1) + 1-acylglycerophosphocholine (18:1)  (mitochondrial membrane)
   Genes: TAZ1

79. MLCL (1-16:1, 2-16:1, 4-18:1):PC (1-16:1, 2-16:1) acyltransferase, mitochondrial membrane, EC 2.3.1.23
   monolysocardiolipin (1-16:1, 2-16:1, 4-18:1) + phosphatidylcholine (1-16:1, 2-16:1) <-> cardiolipin (1-16:1, 2-16:1, 3-16:1, 4-18:1) + 1-acylglycerophosphocholine (16:1)  (mitochondrial membrane)
   Genes: TAZ1

80. MLCL (1-16:1, 2-16:1, 4-18:1):PC (1-18:0, 2-16:1) acyltransferase, mitochondrial membrane, EC 2.3.1.23
   monolysocardiolipin (1-16:1, 2-16:1, 4-18:1) + phosphatidylcholine (1-18:0, 2-16:1) <-> cardiolipin (1-16:1, 2-16:1, 3-16:1, 4-18:1) + 1-acylglycerophosphocholine (18:0)  (mitochondrial membrane)
   Genes: TAZ1

81. MLCL (1-16:1, 2-16:1, 4-18:1):PC (1-18:1, 2-16:1) acyltransferase, mitochondrial membrane, EC 2.3.1.23
   monolysocardiolipin (1-16:1, 2-16:1, 4-18:1) + phosphatidylcholine (1-18:1, 2-16:1) <-> cardiolipin (1-16:1, 2-16:1, 3-16:1, 4-18:1) + 1-acylglycerophosphocholine (18:1)  (mitochondrial membrane)
   Genes: TAZ1

82. MLCL (2-16:1, 3-16:0, 4-18:1):PC (1-18:1, 2-16:1) acyltransferase, mitochondrial membrane, EC 2.3.1.23
   monolysocardiolipin (2-16:1, 3-16:0, 4-18:1) + phosphatidylcholine (1-18:1, 2-16:1) <-> cardiolipin (1-16:1, 2-16:1, 3-16:0, 4-18:1) + 1-acylglycerophosphocholine (18:1)  (mitochondrial membrane)
   Genes: TAZ1

83. MLCL (2-16:1, 3-16:0, 4-18:1):PC (1-16:0, 2-16:1) acyltransferase, mitochondrial membrane, EC 2.3.1.23
   monolysocardiolipin (2-16:1, 3-16:0, 4-18:1) + phosphatidylcholine (1-16:0, 2-16:1) <-> cardiolipin (1-16:1, 2-16:1, 3-16:0, 4-18:1) + 1-acylglycerophosphocholine (16:0)  (mitochondrial membrane)
   Genes: TAZ1

84. MLCL (2-16:1, 3-16:0, 4-18:1):PC (1-18:0, 2-16:1) acyltransferase, mitochondrial membrane, EC 2.3.1.23
   monolysocardiolipin (2-16:1, 3-16:0, 4-18:1) + phosphatidylcholine (1-18:0, 2-16:1) <-> cardiolipin (1-16:1, 2-16:1, 3-16:0, 4-18:1) + 1-acylglycerophosphocholine (18:0)  (mitochondrial membrane)
   Genes: TAZ1

85. MLCL (2-16:1, 3-16:0, 4-18:1):PC (1-18:0, 2-18:1) acyltransferase, mitochondrial membrane, EC 2.3.1.23
   monolysocardiolipin (2-16:1, 3-16:0, 4-18:1) + phosphatidylcholine (1-18:0, 2-18:1) <-> cardiolipin (1-18:1, 2-16:1, 3-16:0, 4-18:1) + 1-acylglycerophosphocholine (18:0)  (mitochondrial membrane)
   Genes: TAZ1

86. CL (1-18:1, 2-16:1, 3-16:0, 4-18:1) phospholipase (3-position), mitochondrial membrane, EC 3.5.1.-
   H2O + cardiolipin (1-18:1, 2-16:1, 3-16:0, 4-18:1) -> H+ + palmitate + monolysocardiolipin (1-18:1, 2-16:1, 4-18:1)  (mitochondrial membrane)
   Genes: CLD1

87. MLCL (1-18:1, 2-16:1, 4-18:1):PC (1-16:0, 2-16:1) acyltransferase, mitochondrial membrane, EC 2.3.1.23
   monolysocardiolipin (1-18:1, 2-16:1, 4-18:1) + phosphatidylcholine (1-16:0, 2-16:1) <-> cardiolipin (1-18:1, 2-16:1, 3-16:1, 4-18:1) + 1-acylglycerophosphocholine (16:0)  (mitochondrial membrane)
   Genes: TAZ1

88. MLCL (2-16:1, 3-16:1, 4-18:1):PC (1-16:0, 2-18:1) acyltransferase, mitochondrial membrane, EC 2.3.1.23
   monolysocardiolipin (2-16:1, 3-16:1, 4-18:1) + phosphatidylcholine (1-16:0, 2-18:1) <-> cardiolipin (1-18:1, 2-16:1, 3-16:1, 4-18:1) + 1-acylglycerophosphocholine (16:0)  (mitochondrial membrane)
   Genes: TAZ1

89. MLCL (2-16:1, 3-16:1, 4-18:1):PC (1-16:1, 2-18:1) acyltransferase, mitochondrial membrane, EC 2.3.1.23
   monolysocardiolipin (2-16:1, 3-16:1, 4-18:1) + phosphatidylcholine (1-16:1, 2-18:1) <-> cardiolipin (1-18:1, 2-16:1, 3-16:1, 4-18:1) + 1-acylglycerophosphocholine (16:1)  (mitochondrial membrane)
   Genes: TAZ1

90. MLCL (2-16:1, 3-16:1, 4-18:1):PC (1-18:0, 2-18:1) acyltransferase, mitochondrial membrane, EC 2.3.1.23
   monolysocardiolipin (2-16:1, 3-16:1, 4-18:1) + phosphatidylcholine (1-18:0, 2-18:1) <-> cardiolipin (1-18:1, 2-16:1, 3-16:1, 4-18:1) + 1-acylglycerophosphocholine (18:0)  (mitochondrial membrane)
   Genes: TAZ1

91. MLCL (2-16:1, 3-16:1, 4-18:1):PC (1-18:1, 2-18:1) acyltransferase, mitochondrial membrane, EC 2.3.1.23
   monolysocardiolipin (2-16:1, 3-16:1, 4-18:1) + phosphatidylcholine (1-18:1, 2-18:1) <-> cardiolipin (1-18:1, 2-16:1, 3-16:1, 4-18:1) + 1-acylglycerophosphocholine (18:1)  (mitochondrial membrane)
   Genes: TAZ1

92. MLCL (1-18:1, 2-16:1, 4-18:1):PC (1-16:1, 2-16:1) acyltransferase, mitochondrial membrane, EC 2.3.1.23
   monolysocardiolipin (1-18:1, 2-16:1, 4-18:1) + phosphatidylcholine (1-16:1, 2-16:1) <-> cardiolipin (1-18:1, 2-16:1, 3-16:1, 4-18:1) + 1-acylglycerophosphocholine (16:1)  (mitochondrial membrane)
   Genes: TAZ1

93. MLCL (1-18:1, 2-16:1, 4-18:1):PC (1-18:0, 2-16:1) acyltransferase, mitochondrial membrane, EC 2.3.1.23
   monolysocardiolipin (1-18:1, 2-16:1, 4-18:1) + phosphatidylcholine (1-18:0, 2-16:1) <-> cardiolipin (1-18:1, 2-16:1, 3-16:1, 4-18:1) + 1-acylglycerophosphocholine (18:0)  (mitochondrial membrane)
   Genes: TAZ1

94. MLCL (1-18:1, 2-16:1, 4-18:1):PC (1-18:1, 2-16:1) acyltransferase, mitochondrial membrane, EC 2.3.1.23
   monolysocardiolipin (1-18:1, 2-16:1, 4-18:1) + phosphatidylcholine (1-18:1, 2-16:1) <-> cardiolipin (1-18:1, 2-16:1, 3-16:1, 4-18:1) + 1-acylglycerophosphocholine (18:1)  (mitochondrial membrane)
   Genes: TAZ1

95. MLCL (2-16:1, 3-16:0, 4-18:1):PC (1-18:1, 2-18:1) acyltransferase, mitochondrial membrane, EC 2.3.1.23
   monolysocardiolipin (2-16:1, 3-16:0, 4-18:1) + phosphatidylcholine (1-18:1, 2-18:1) <-> cardiolipin (1-18:1, 2-16:1, 3-16:0, 4-18:1) + 1-acylglycerophosphocholine (18:1)  (mitochondrial membrane)
   Genes: TAZ1

96. MLCL (2-16:1, 3-16:0, 4-18:1):PC (1-16:0, 2-18:1) acyltransferase, mitochondrial membrane, EC 2.3.1.23
   monolysocardiolipin (2-16:1, 3-16:0, 4-18:1) + phosphatidylcholine (1-16:0, 2-18:1) <-> cardiolipin (1-18:1, 2-16:1, 3-16:0, 4-18:1) + 1-acylglycerophosphocholine (16:0)  (mitochondrial membrane)
   Genes: TAZ1

97. MLCL (2-16:1, 3-16:0, 4-18:1):PC (1-16:1, 2-18:1) acyltransferase, mitochondrial membrane, EC 2.3.1.23
   monolysocardiolipin (2-16:1, 3-16:0, 4-18:1) + phosphatidylcholine (1-16:1, 2-18:1) <-> cardiolipin (1-18:1, 2-16:1, 3-16:0, 4-18:1) + 1-acylglycerophosphocholine (16:1)  (mitochondrial membrane)
   Genes: TAZ1

98. MLCL (2-18:1, 3-16:0, 4-16:1):PC (1-16:1, 2-16:1) acyltransferase, mitochondrial membrane, EC 2.3.1.23
   monolysocardiolipin (2-18:1, 3-16:0, 4-16:1) + phosphatidylcholine (1-16:1, 2-16:1) <-> cardiolipin (1-16:1, 2-18:1, 3-16:0, 4-16:1) + 1-acylglycerophosphocholine (16:1)  (mitochondrial membrane)
   Genes: TAZ1

99. CL (1-16:1, 2-18:1, 3-16:0, 4-16:1) phospholipase (3-position), mitochondrial membrane, EC 3.5.1.-
   H2O + cardiolipin (1-16:1, 2-18:1, 3-16:0, 4-16:1) -> H+ + palmitate + monolysocardiolipin (1-16:1, 2-18:1, 4-16:1)  (mitochondrial membrane)
   Genes: CLD1

100. MLCL (1-16:1, 2-18:1, 4-16:1):PC (1-16:0, 2-16:1) acyltransferase, mitochondrial membrane, EC 2.3.1.23
   monolysocardiolipin (1-16:1, 2-18:1, 4-16:1) + phosphatidylcholine (1-16:0, 2-16:1) <-> cardiolipin (1-16:1, 2-18:1, 3-16:1, 4-16:1) + 1-acylglycerophosphocholine (16:0)  (mitochondrial membrane)
   Genes: TAZ1

101. MLCL (2-18:1, 3-16:1, 4-16:1):PC (1-16:0, 2-16:1) acyltransferase, mitochondrial membrane, EC 2.3.1.23
   monolysocardiolipin (2-18:1, 3-16:1, 4-16:1) + phosphatidylcholine (1-16:0, 2-16:1) <-> cardiolipin (1-16:1, 2-18:1, 3-16:1, 4-16:1) + 1-acylglycerophosphocholine (16:0)  (mitochondrial membrane)
   Genes: TAZ1

102. MLCL (2-18:1, 3-16:1, 4-16:1):PC (1-16:1, 2-16:1) acyltransferase, mitochondrial membrane, EC 2.3.1.23
   monolysocardiolipin (2-18:1, 3-16:1, 4-16:1) + phosphatidylcholine (1-16:1, 2-16:1) <-> cardiolipin (1-16:1, 2-18:1, 3-16:1, 4-16:1) + 1-acylglycerophosphocholine (16:1)  (mitochondrial membrane)
   Genes: TAZ1

103. MLCL (2-18:1, 3-16:1, 4-16:1):PC (1-18:0, 2-16:1) acyltransferase, mitochondrial membrane, EC 2.3.1.23
   monolysocardiolipin (2-18:1, 3-16:1, 4-16:1) + phosphatidylcholine (1-18:0, 2-16:1) <-> cardiolipin (1-16:1, 2-18:1, 3-16:1, 4-16:1) + 1-acylglycerophosphocholine (18:0)  (mitochondrial membrane)
   Genes: TAZ1

104. MLCL (2-18:1, 3-16:1, 4-16:1):PC (1-18:1, 2-16:1) acyltransferase, mitochondrial membrane, EC 2.3.1.23
   monolysocardiolipin (2-18:1, 3-16:1, 4-16:1) + phosphatidylcholine (1-18:1, 2-16:1) <-> cardiolipin (1-16:1, 2-18:1, 3-16:1, 4-16:1) + 1-acylglycerophosphocholine (18:1)  (mitochondrial membrane)
   Genes: TAZ1

105. MLCL (1-16:1, 2-18:1, 4-16:1):PC (1-16:1, 2-16:1) acyltransferase, mitochondrial membrane, EC 2.3.1.23
   monolysocardiolipin (1-16:1, 2-18:1, 4-16:1) + phosphatidylcholine (1-16:1, 2-16:1) <-> cardiolipin (1-16:1, 2-18:1, 3-16:1, 4-16:1) + 1-acylglycerophosphocholine (16:1)  (mitochondrial membrane)
   Genes: TAZ1

106. MLCL (1-16:1, 2-18:1, 4-16:1):PC (1-18:0, 2-16:1) acyltransferase, mitochondrial membrane, EC 2.3.1.23
   monolysocardiolipin (1-16:1, 2-18:1, 4-16:1) + phosphatidylcholine (1-18:0, 2-16:1) <-> cardiolipin (1-16:1, 2-18:1, 3-16:1, 4-16:1) + 1-acylglycerophosphocholine (18:0)  (mitochondrial membrane)
   Genes: TAZ1

107. MLCL (1-16:1, 2-18:1, 4-16:1):PC (1-18:1, 2-16:1) acyltransferase, mitochondrial membrane, EC 2.3.1.23
   monolysocardiolipin (1-16:1, 2-18:1, 4-16:1) + phosphatidylcholine (1-18:1, 2-16:1) <-> cardiolipin (1-16:1, 2-18:1, 3-16:1, 4-16:1) + 1-acylglycerophosphocholine (18:1)  (mitochondrial membrane)
   Genes: TAZ1

108. MLCL (2-18:1, 3-16:0, 4-16:1):PC (1-18:1, 2-16:1) acyltransferase, mitochondrial membrane, EC 2.3.1.23
   monolysocardiolipin (2-18:1, 3-16:0, 4-16:1) + phosphatidylcholine (1-18:1, 2-16:1) <-> cardiolipin (1-16:1, 2-18:1, 3-16:0, 4-16:1) + 1-acylglycerophosphocholine (18:1)  (mitochondrial membrane)
   Genes: TAZ1

109. MLCL (2-18:1, 3-16:0, 4-16:1):PC (1-16:0, 2-16:1) acyltransferase, mitochondrial membrane, EC 2.3.1.23
   monolysocardiolipin (2-18:1, 3-16:0, 4-16:1) + phosphatidylcholine (1-16:0, 2-16:1) <-> cardiolipin (1-16:1, 2-18:1, 3-16:0, 4-16:1) + 1-acylglycerophosphocholine (16:0)  (mitochondrial membrane)
   Genes: TAZ1

110. MLCL (2-18:1, 3-16:0, 4-16:1):PC (1-18:0, 2-16:1) acyltransferase, mitochondrial membrane, EC 2.3.1.23
   monolysocardiolipin (2-18:1, 3-16:0, 4-16:1) + phosphatidylcholine (1-18:0, 2-16:1) <-> cardiolipin (1-16:1, 2-18:1, 3-16:0, 4-16:1) + 1-acylglycerophosphocholine (18:0)  (mitochondrial membrane)
   Genes: TAZ1

111. MLCL (2-18:1, 3-16:0, 4-16:1):PC (1-18:0, 2-18:1) acyltransferase, mitochondrial membrane, EC 2.3.1.23
   monolysocardiolipin (2-18:1, 3-16:0, 4-16:1) + phosphatidylcholine (1-18:0, 2-18:1) <-> 1-acylglycerophosphocholine (18:0) + cardiolipin (1-18:1, 2-18:1, 3-16:0, 4-16:1)  (mitochondrial membrane)
   Genes: TAZ1

112. MLCL (2-18:1, 3-16:1, 4-16:1):PC (1-18:0, 2-18:1) acyltransferase, mitochondrial membrane, EC 2.3.1.23
   monolysocardiolipin (2-18:1, 3-16:1, 4-16:1) + phosphatidylcholine (1-18:0, 2-18:1) <-> 1-acylglycerophosphocholine (18:0) + cardiolipin (1-18:1, 2-18:1, 3-16:1, 4-16:1)  (mitochondrial membrane)
   Genes: TAZ1